modelSCE_SOD (edkerk/pcSecYeastSpecies): Reactions with no subsystem (part 61 of 128)
Organism: Saccharomyces cerevisiae S288C
21258 reactions and 874 genes.

- monolysocardiolipin (2-16:1, 3-16:1, 4-18:1) + phosphatidylcholine (1-18:1, 2-16:1) -> cardiolipin (1-16:1, 2-16:1, 3-16:1, 4-18:1) + 1-acylglycerophosphocholine (18:1) in the mitochondrial membrane. MLCL (2-16:1, 3-16:1, 4-18:1):PC (1-18:1, 2-16:1) acyltransferase, mitochondrial membrane, encoded by TAZ1.
- cardiolipin (1-16:1, 2-16:1, 3-16:1, 4-18:1) + 1-acylglycerophosphocholine (18:1) -> monolysocardiolipin (2-16:1, 3-16:1, 4-18:1) + phosphatidylcholine (1-18:1, 2-16:1) in the mitochondrial membrane. MLCL (2-16:1, 3-16:1, 4-18:1):PC (1-18:1, 2-16:1) acyltransferase, mitochondrial membrane, encoded by TAZ1.
- monolysocardiolipin (2-16:1, 3-16:1, 4-18:1) + phosphatidylcholine (1-16:0, 2-18:1) -> cardiolipin (1-18:1, 2-16:1, 3-16:1, 4-18:1) + 1-acylglycerophosphocholine (16:0) in the mitochondrial membrane. MLCL (2-16:1, 3-16:1, 4-18:1):PC (1-16:0, 2-18:1) acyltransferase, mitochondrial membrane, encoded by TAZ1.
- cardiolipin (1-18:1, 2-16:1, 3-16:1, 4-18:1) + 1-acylglycerophosphocholine (16:0) -> monolysocardiolipin (2-16:1, 3-16:1, 4-18:1) + phosphatidylcholine (1-16:0, 2-18:1) in the mitochondrial membrane. MLCL (2-16:1, 3-16:1, 4-18:1):PC (1-16:0, 2-18:1) acyltransferase, mitochondrial membrane, encoded by TAZ1.
- monolysocardiolipin (2-16:1, 3-16:1, 4-18:1) + phosphatidylcholine (1-16:1, 2-18:1) -> cardiolipin (1-18:1, 2-16:1, 3-16:1, 4-18:1) + 1-acylglycerophosphocholine (16:1) in the mitochondrial membrane. MLCL (2-16:1, 3-16:1, 4-18:1):PC (1-16:1, 2-18:1) acyltransferase, mitochondrial membrane, encoded by TAZ1.
- cardiolipin (1-18:1, 2-16:1, 3-16:1, 4-18:1) + 1-acylglycerophosphocholine (16:1) -> monolysocardiolipin (2-16:1, 3-16:1, 4-18:1) + phosphatidylcholine (1-16:1, 2-18:1) in the mitochondrial membrane. MLCL (2-16:1, 3-16:1, 4-18:1):PC (1-16:1, 2-18:1) acyltransferase, mitochondrial membrane, encoded by TAZ1.
- monolysocardiolipin (2-16:1, 3-16:1, 4-18:1) + phosphatidylcholine (1-18:0, 2-18:1) -> cardiolipin (1-18:1, 2-16:1, 3-16:1, 4-18:1) + 1-acylglycerophosphocholine (18:0) in the mitochondrial membrane. MLCL (2-16:1, 3-16:1, 4-18:1):PC (1-18:0, 2-18:1) acyltransferase, mitochondrial membrane, encoded by TAZ1.
- cardiolipin (1-18:1, 2-16:1, 3-16:1, 4-18:1) + 1-acylglycerophosphocholine (18:0) -> monolysocardiolipin (2-16:1, 3-16:1, 4-18:1) + phosphatidylcholine (1-18:0, 2-18:1) in the mitochondrial membrane. MLCL (2-16:1, 3-16:1, 4-18:1):PC (1-18:0, 2-18:1) acyltransferase, mitochondrial membrane, encoded by TAZ1.
- monolysocardiolipin (2-16:1, 3-16:1, 4-18:1) + phosphatidylcholine (1-18:1, 2-18:1) -> cardiolipin (1-18:1, 2-16:1, 3-16:1, 4-18:1) + 1-acylglycerophosphocholine (18:1) in the mitochondrial membrane. MLCL (2-16:1, 3-16:1, 4-18:1):PC (1-18:1, 2-18:1) acyltransferase, mitochondrial membrane, encoded by TAZ1.
- cardiolipin (1-18:1, 2-16:1, 3-16:1, 4-18:1) + 1-acylglycerophosphocholine (18:1) -> monolysocardiolipin (2-16:1, 3-16:1, 4-18:1) + phosphatidylcholine (1-18:1, 2-18:1) in the mitochondrial membrane. MLCL (2-16:1, 3-16:1, 4-18:1):PC (1-18:1, 2-18:1) acyltransferase, mitochondrial membrane, encoded by TAZ1.
- monolysocardiolipin (2-16:1, 3-16:0, 4-16:1) + phosphatidylcholine (1-18:1, 2-18:1) -> cardiolipin (1-18:1, 2-16:1, 3-16:0, 4-16:1) + 1-acylglycerophosphocholine (18:1) in the mitochondrial membrane. MLCL (2-16:1, 3-16:0, 4-16:1):PC (1-18:1, 2-18:1) acyltransferase, mitochondrial membrane, encoded by TAZ1.
- H2O + cardiolipin (1-18:1, 2-16:1, 3-16:0, 4-16:1) -> H+ + palmitate + monolysocardiolipin (1-18:1, 2-16:1, 4-16:1) in the mitochondrial membrane. CL (1-18:1, 2-16:1, 3-16:0, 4-16:1) phospholipase (3-position), mitochondrial membrane, encoded by CLD1.
- monolysocardiolipin (1-18:1, 2-16:1, 4-16:1) + phosphatidylcholine (1-16:0, 2-16:1) -> cardiolipin (1-18:1, 2-16:1, 3-16:1, 4-16:1) + 1-acylglycerophosphocholine (16:0) in the mitochondrial membrane. MLCL (1-18:1, 2-16:1, 4-16:1):PC (1-16:0, 2-16:1) acyltransferase, mitochondrial membrane, encoded by TAZ1.
- cardiolipin (1-18:1, 2-16:1, 3-16:1, 4-16:1) + 1-acylglycerophosphocholine (16:0) -> monolysocardiolipin (2-16:1, 3-16:1, 4-16:1) + phosphatidylcholine (1-16:0, 2-18:1) in the mitochondrial membrane. MLCL (2-16:1, 3-16:1, 4-16:1):PC (1-16:0, 2-18:1) acyltransferase, mitochondrial membrane, encoded by TAZ1.
- monolysocardiolipin (2-16:1, 3-16:1, 4-16:1) + phosphatidylcholine (1-16:0, 2-16:1) -> cardiolipin (1-16:1, 2-16:1, 3-16:1, 4-16:1) + 1-acylglycerophosphocholine (16:0) in the mitochondrial membrane. MLCL (2-16:1, 3-16:1, 4-16:1):PC (1-16:0, 2-16:1) acyltransferase, mitochondrial membrane, encoded by TAZ1.
- cardiolipin (1-16:1, 2-16:1, 3-16:1, 4-16:1) + 1-acylglycerophosphocholine (16:0) -> monolysocardiolipin (2-16:1, 3-16:1, 4-16:1) + phosphatidylcholine (1-16:0, 2-16:1) in the mitochondrial membrane. MLCL (2-16:1, 3-16:1, 4-16:1):PC (1-16:0, 2-16:1) acyltransferase, mitochondrial membrane, encoded by TAZ1.
- monolysocardiolipin (2-16:1, 3-16:1, 4-16:1) + phosphatidylcholine (1-16:1, 2-16:1) -> cardiolipin (1-16:1, 2-16:1, 3-16:1, 4-16:1) + 1-acylglycerophosphocholine (16:1) in the mitochondrial membrane. MLCL (2-16:1, 3-16:1, 4-16:1):PC (1-16:1, 2-16:1) acyltransferase, mitochondrial membrane, encoded by TAZ1.
- cardiolipin (1-16:1, 2-16:1, 3-16:1, 4-16:1) + 1-acylglycerophosphocholine (16:1) -> monolysocardiolipin (2-16:1, 3-16:1, 4-16:1) + phosphatidylcholine (1-16:1, 2-16:1) in the mitochondrial membrane. MLCL (2-16:1, 3-16:1, 4-16:1):PC (1-16:1, 2-16:1) acyltransferase, mitochondrial membrane, encoded by TAZ1.
- monolysocardiolipin (2-16:1, 3-16:1, 4-16:1) + phosphatidylcholine (1-18:0, 2-16:1) -> cardiolipin (1-16:1, 2-16:1, 3-16:1, 4-16:1) + 1-acylglycerophosphocholine (18:0) in the mitochondrial membrane. MLCL (2-16:1, 3-16:1, 4-16:1):PC (1-18:0, 2-16:1) acyltransferase, mitochondrial membrane, encoded by TAZ1.
- cardiolipin (1-16:1, 2-16:1, 3-16:1, 4-16:1) + 1-acylglycerophosphocholine (18:0) -> monolysocardiolipin (2-16:1, 3-16:1, 4-16:1) + phosphatidylcholine (1-18:0, 2-16:1) in the mitochondrial membrane. MLCL (2-16:1, 3-16:1, 4-16:1):PC (1-18:0, 2-16:1) acyltransferase, mitochondrial membrane, encoded by TAZ1.
- monolysocardiolipin (2-16:1, 3-16:1, 4-16:1) + phosphatidylcholine (1-18:1, 2-16:1) -> cardiolipin (1-16:1, 2-16:1, 3-16:1, 4-16:1) + 1-acylglycerophosphocholine (18:1) in the mitochondrial membrane. MLCL (2-16:1, 3-16:1, 4-16:1):PC (1-18:1, 2-16:1) acyltransferase, mitochondrial membrane, encoded by TAZ1.
- cardiolipin (1-16:1, 2-16:1, 3-16:1, 4-16:1) + 1-acylglycerophosphocholine (18:1) -> monolysocardiolipin (2-16:1, 3-16:1, 4-16:1) + phosphatidylcholine (1-18:1, 2-16:1) in the mitochondrial membrane. MLCL (2-16:1, 3-16:1, 4-16:1):PC (1-18:1, 2-16:1) acyltransferase, mitochondrial membrane, encoded by TAZ1.
- monolysocardiolipin (2-16:1, 3-16:1, 4-16:1) + phosphatidylcholine (1-16:0, 2-18:1) -> cardiolipin (1-18:1, 2-16:1, 3-16:1, 4-16:1) + 1-acylglycerophosphocholine (16:0) in the mitochondrial membrane. MLCL (2-16:1, 3-16:1, 4-16:1):PC (1-16:0, 2-18:1) acyltransferase, mitochondrial membrane, encoded by TAZ1.
- cardiolipin (1-18:1, 2-16:1, 3-16:1, 4-16:1) + 1-acylglycerophosphocholine (16:1) -> monolysocardiolipin (2-16:1, 3-16:1, 4-16:1) + phosphatidylcholine (1-16:1, 2-18:1) in the mitochondrial membrane. MLCL (2-16:1, 3-16:1, 4-16:1):PC (1-16:1, 2-18:1) acyltransferase, mitochondrial membrane, encoded by TAZ1.
- monolysocardiolipin (2-16:1, 3-16:1, 4-16:1) + phosphatidylcholine (1-16:1, 2-18:1) -> cardiolipin (1-18:1, 2-16:1, 3-16:1, 4-16:1) + 1-acylglycerophosphocholine (16:1) in the mitochondrial membrane. MLCL (2-16:1, 3-16:1, 4-16:1):PC (1-16:1, 2-18:1) acyltransferase, mitochondrial membrane, encoded by TAZ1.
- cardiolipin (1-18:1, 2-16:1, 3-16:1, 4-16:1) + 1-acylglycerophosphocholine (18:0) -> monolysocardiolipin (2-16:1, 3-16:1, 4-16:1) + phosphatidylcholine (1-18:0, 2-18:1) in the mitochondrial membrane. MLCL (2-16:1, 3-16:1, 4-16:1):PC (1-18:0, 2-18:1) acyltransferase, mitochondrial membrane, encoded by TAZ1.
- monolysocardiolipin (2-16:1, 3-16:1, 4-16:1) + phosphatidylcholine (1-18:0, 2-18:1) -> cardiolipin (1-18:1, 2-16:1, 3-16:1, 4-16:1) + 1-acylglycerophosphocholine (18:0) in the mitochondrial membrane. MLCL (2-16:1, 3-16:1, 4-16:1):PC (1-18:0, 2-18:1) acyltransferase, mitochondrial membrane, encoded by TAZ1.
- cardiolipin (1-18:1, 2-16:1, 3-16:1, 4-16:1) + 1-acylglycerophosphocholine (18:1) -> monolysocardiolipin (2-16:1, 3-16:1, 4-16:1) + phosphatidylcholine (1-18:1, 2-18:1) in the mitochondrial membrane. MLCL (2-16:1, 3-16:1, 4-16:1):PC (1-18:1, 2-18:1) acyltransferase, mitochondrial membrane, encoded by TAZ1.
- monolysocardiolipin (2-16:1, 3-16:1, 4-16:1) + phosphatidylcholine (1-18:1, 2-18:1) -> cardiolipin (1-18:1, 2-16:1, 3-16:1, 4-16:1) + 1-acylglycerophosphocholine (18:1) in the mitochondrial membrane. MLCL (2-16:1, 3-16:1, 4-16:1):PC (1-18:1, 2-18:1) acyltransferase, mitochondrial membrane, encoded by TAZ1.
- cardiolipin (1-18:1, 2-16:1, 3-16:1, 4-16:1) + 1-acylglycerophosphocholine (16:0) -> monolysocardiolipin (1-18:1, 2-16:1, 4-16:1) + phosphatidylcholine (1-16:0, 2-16:1) in the mitochondrial membrane. MLCL (1-18:1, 2-16:1, 4-16:1):PC (1-16:0, 2-16:1) acyltransferase, mitochondrial membrane, encoded by TAZ1.
- monolysocardiolipin (1-18:1, 2-16:1, 4-16:1) + phosphatidylcholine (1-16:1, 2-16:1) -> cardiolipin (1-18:1, 2-16:1, 3-16:1, 4-16:1) + 1-acylglycerophosphocholine (16:1) in the mitochondrial membrane. MLCL (1-18:1, 2-16:1, 4-16:1):PC (1-16:1, 2-16:1) acyltransferase, mitochondrial membrane, encoded by TAZ1.
- cardiolipin (1-18:1, 2-16:1, 3-16:1, 4-16:1) + 1-acylglycerophosphocholine (16:1) -> monolysocardiolipin (1-18:1, 2-16:1, 4-16:1) + phosphatidylcholine (1-16:1, 2-16:1) in the mitochondrial membrane. MLCL (1-18:1, 2-16:1, 4-16:1):PC (1-16:1, 2-16:1) acyltransferase, mitochondrial membrane, encoded by TAZ1.
- monolysocardiolipin (1-18:1, 2-16:1, 4-16:1) + phosphatidylcholine (1-18:0, 2-16:1) -> cardiolipin (1-18:1, 2-16:1, 3-16:1, 4-16:1) + 1-acylglycerophosphocholine (18:0) in the mitochondrial membrane. MLCL (1-18:1, 2-16:1, 4-16:1):PC (1-18:0, 2-16:1) acyltransferase, mitochondrial membrane, encoded by TAZ1.
- cardiolipin (1-18:1, 2-16:1, 3-16:1, 4-16:1) + 1-acylglycerophosphocholine (18:0) -> monolysocardiolipin (1-18:1, 2-16:1, 4-16:1) + phosphatidylcholine (1-18:0, 2-16:1) in the mitochondrial membrane. MLCL (1-18:1, 2-16:1, 4-16:1):PC (1-18:0, 2-16:1) acyltransferase, mitochondrial membrane, encoded by TAZ1.
- monolysocardiolipin (1-18:1, 2-16:1, 4-16:1) + phosphatidylcholine (1-18:1, 2-16:1) -> cardiolipin (1-18:1, 2-16:1, 3-16:1, 4-16:1) + 1-acylglycerophosphocholine (18:1) in the mitochondrial membrane. MLCL (1-18:1, 2-16:1, 4-16:1):PC (1-18:1, 2-16:1) acyltransferase, mitochondrial membrane, encoded by TAZ1.
- cardiolipin (1-18:1, 2-16:1, 3-16:1, 4-16:1) + 1-acylglycerophosphocholine (18:1) -> monolysocardiolipin (1-18:1, 2-16:1, 4-16:1) + phosphatidylcholine (1-18:1, 2-16:1) in the mitochondrial membrane. MLCL (1-18:1, 2-16:1, 4-16:1):PC (1-18:1, 2-16:1) acyltransferase, mitochondrial membrane, encoded by TAZ1.
- monolysocardiolipin (1-18:1, 2-16:1, 4-16:1) + phosphatidylcholine (1-16:0, 2-18:1) -> cardiolipin (1-18:1, 2-16:1, 3-18:1, 4-16:1) + 1-acylglycerophosphocholine (16:0) in the mitochondrial membrane. MLCL (1-18:1, 2-16:1, 4-16:1):PC (1-16:0, 2-18:1) acyltransferase, mitochondrial membrane, encoded by TAZ1.
- cardiolipin (1-18:1, 2-16:1, 3-18:1, 4-16:1) + 1-acylglycerophosphocholine (16:0) -> monolysocardiolipin (2-16:1, 3-18:1, 4-16:1) + phosphatidylcholine (1-16:0, 2-18:1) in the mitochondrial membrane. MLCL (2-16:1, 3-18:1, 4-16:1):PC (1-16:0, 2-18:1) acyltransferase, mitochondrial membrane, encoded by TAZ1.
- monolysocardiolipin (2-16:1, 3-18:1, 4-16:1) + phosphatidylcholine (1-16:0, 2-16:1) -> cardiolipin (1-16:1, 2-16:1, 3-18:1, 4-16:1) + 1-acylglycerophosphocholine (16:0) in the mitochondrial membrane. MLCL (2-16:1, 3-18:1, 4-16:1):PC (1-16:0, 2-16:1) acyltransferase, mitochondrial membrane, encoded by TAZ1.
- cardiolipin (1-16:1, 2-16:1, 3-18:1, 4-16:1) + 1-acylglycerophosphocholine (16:0) -> monolysocardiolipin (2-16:1, 3-18:1, 4-16:1) + phosphatidylcholine (1-16:0, 2-16:1) in the mitochondrial membrane. MLCL (2-16:1, 3-18:1, 4-16:1):PC (1-16:0, 2-16:1) acyltransferase, mitochondrial membrane, encoded by TAZ1.
- monolysocardiolipin (2-16:1, 3-18:1, 4-16:1) + phosphatidylcholine (1-16:1, 2-16:1) -> cardiolipin (1-16:1, 2-16:1, 3-18:1, 4-16:1) + 1-acylglycerophosphocholine (16:1) in the mitochondrial membrane. MLCL (2-16:1, 3-18:1, 4-16:1):PC (1-16:1, 2-16:1) acyltransferase, mitochondrial membrane, encoded by TAZ1.
- cardiolipin (1-16:1, 2-16:1, 3-18:1, 4-16:1) + 1-acylglycerophosphocholine (16:1) -> monolysocardiolipin (2-16:1, 3-18:1, 4-16:1) + phosphatidylcholine (1-16:1, 2-16:1) in the mitochondrial membrane. MLCL (2-16:1, 3-18:1, 4-16:1):PC (1-16:1, 2-16:1) acyltransferase, mitochondrial membrane, encoded by TAZ1.
- monolysocardiolipin (2-16:1, 3-18:1, 4-16:1) + phosphatidylcholine (1-18:0, 2-16:1) -> cardiolipin (1-16:1, 2-16:1, 3-18:1, 4-16:1) + 1-acylglycerophosphocholine (18:0) in the mitochondrial membrane. MLCL (2-16:1, 3-18:1, 4-16:1):PC (1-18:0, 2-16:1) acyltransferase, mitochondrial membrane, encoded by TAZ1.
- cardiolipin (1-16:1, 2-16:1, 3-18:1, 4-16:1) + 1-acylglycerophosphocholine (18:0) -> monolysocardiolipin (2-16:1, 3-18:1, 4-16:1) + phosphatidylcholine (1-18:0, 2-16:1) in the mitochondrial membrane. MLCL (2-16:1, 3-18:1, 4-16:1):PC (1-18:0, 2-16:1) acyltransferase, mitochondrial membrane, encoded by TAZ1.
- monolysocardiolipin (2-16:1, 3-18:1, 4-16:1) + phosphatidylcholine (1-18:1, 2-16:1) -> cardiolipin (1-16:1, 2-16:1, 3-18:1, 4-16:1) + 1-acylglycerophosphocholine (18:1) in the mitochondrial membrane. MLCL (2-16:1, 3-18:1, 4-16:1):PC (1-18:1, 2-16:1) acyltransferase, mitochondrial membrane, encoded by TAZ1.
- cardiolipin (1-16:1, 2-16:1, 3-18:1, 4-16:1) + 1-acylglycerophosphocholine (18:1) -> monolysocardiolipin (2-16:1, 3-18:1, 4-16:1) + phosphatidylcholine (1-18:1, 2-16:1) in the mitochondrial membrane. MLCL (2-16:1, 3-18:1, 4-16:1):PC (1-18:1, 2-16:1) acyltransferase, mitochondrial membrane, encoded by TAZ1.
- monolysocardiolipin (2-16:1, 3-18:1, 4-16:1) + phosphatidylcholine (1-16:0, 2-18:1) -> cardiolipin (1-18:1, 2-16:1, 3-18:1, 4-16:1) + 1-acylglycerophosphocholine (16:0) in the mitochondrial membrane. MLCL (2-16:1, 3-18:1, 4-16:1):PC (1-16:0, 2-18:1) acyltransferase, mitochondrial membrane, encoded by TAZ1.
- cardiolipin (1-18:1, 2-16:1, 3-18:1, 4-16:1) + 1-acylglycerophosphocholine (16:1) -> monolysocardiolipin (2-16:1, 3-18:1, 4-16:1) + phosphatidylcholine (1-16:1, 2-18:1) in the mitochondrial membrane. MLCL (2-16:1, 3-18:1, 4-16:1):PC (1-16:1, 2-18:1) acyltransferase, mitochondrial membrane, encoded by TAZ1.
- monolysocardiolipin (2-16:1, 3-18:1, 4-16:1) + phosphatidylcholine (1-16:1, 2-18:1) -> cardiolipin (1-18:1, 2-16:1, 3-18:1, 4-16:1) + 1-acylglycerophosphocholine (16:1) in the mitochondrial membrane. MLCL (2-16:1, 3-18:1, 4-16:1):PC (1-16:1, 2-18:1) acyltransferase, mitochondrial membrane, encoded by TAZ1.
- cardiolipin (1-18:1, 2-16:1, 3-18:1, 4-16:1) + 1-acylglycerophosphocholine (18:0) -> monolysocardiolipin (2-16:1, 3-18:1, 4-16:1) + phosphatidylcholine (1-18:0, 2-18:1) in the mitochondrial membrane. MLCL (2-16:1, 3-18:1, 4-16:1):PC (1-18:0, 2-18:1) acyltransferase, mitochondrial membrane, encoded by TAZ1.
- monolysocardiolipin (2-16:1, 3-18:1, 4-16:1) + phosphatidylcholine (1-18:0, 2-18:1) -> cardiolipin (1-18:1, 2-16:1, 3-18:1, 4-16:1) + 1-acylglycerophosphocholine (18:0) in the mitochondrial membrane. MLCL (2-16:1, 3-18:1, 4-16:1):PC (1-18:0, 2-18:1) acyltransferase, mitochondrial membrane, encoded by TAZ1.
- cardiolipin (1-18:1, 2-16:1, 3-18:1, 4-16:1) + 1-acylglycerophosphocholine (18:1) -> monolysocardiolipin (2-16:1, 3-18:1, 4-16:1) + phosphatidylcholine (1-18:1, 2-18:1) in the mitochondrial membrane. MLCL (2-16:1, 3-18:1, 4-16:1):PC (1-18:1, 2-18:1) acyltransferase, mitochondrial membrane, encoded by TAZ1.
- monolysocardiolipin (2-16:1, 3-18:1, 4-16:1) + phosphatidylcholine (1-18:1, 2-18:1) -> cardiolipin (1-18:1, 2-16:1, 3-18:1, 4-16:1) + 1-acylglycerophosphocholine (18:1) in the mitochondrial membrane. MLCL (2-16:1, 3-18:1, 4-16:1):PC (1-18:1, 2-18:1) acyltransferase, mitochondrial membrane, encoded by TAZ1.
- cardiolipin (1-18:1, 2-16:1, 3-18:1, 4-16:1) + 1-acylglycerophosphocholine (16:0) -> monolysocardiolipin (1-18:1, 2-16:1, 4-16:1) + phosphatidylcholine (1-16:0, 2-18:1) in the mitochondrial membrane. MLCL (1-18:1, 2-16:1, 4-16:1):PC (1-16:0, 2-18:1) acyltransferase, mitochondrial membrane, encoded by TAZ1.
- monolysocardiolipin (1-18:1, 2-16:1, 4-16:1) + phosphatidylcholine (1-16:1, 2-18:1) -> cardiolipin (1-18:1, 2-16:1, 3-18:1, 4-16:1) + 1-acylglycerophosphocholine (16:1) in the mitochondrial membrane. MLCL (1-18:1, 2-16:1, 4-16:1):PC (1-16:1, 2-18:1) acyltransferase, mitochondrial membrane, encoded by TAZ1.
- cardiolipin (1-18:1, 2-16:1, 3-18:1, 4-16:1) + 1-acylglycerophosphocholine (16:1) -> monolysocardiolipin (1-18:1, 2-16:1, 4-16:1) + phosphatidylcholine (1-16:1, 2-18:1) in the mitochondrial membrane. MLCL (1-18:1, 2-16:1, 4-16:1):PC (1-16:1, 2-18:1) acyltransferase, mitochondrial membrane, encoded by TAZ1.
- monolysocardiolipin (1-18:1, 2-16:1, 4-16:1) + phosphatidylcholine (1-18:0, 2-18:1) -> cardiolipin (1-18:1, 2-16:1, 3-18:1, 4-16:1) + 1-acylglycerophosphocholine (18:0) in the mitochondrial membrane. MLCL (1-18:1, 2-16:1, 4-16:1):PC (1-18:0, 2-18:1) acyltransferase, mitochondrial membrane, encoded by TAZ1.
- cardiolipin (1-18:1, 2-16:1, 3-18:1, 4-16:1) + 1-acylglycerophosphocholine (18:0) -> monolysocardiolipin (1-18:1, 2-16:1, 4-16:1) + phosphatidylcholine (1-18:0, 2-18:1) in the mitochondrial membrane. MLCL (1-18:1, 2-16:1, 4-16:1):PC (1-18:0, 2-18:1) acyltransferase, mitochondrial membrane, encoded by TAZ1.
- monolysocardiolipin (1-18:1, 2-16:1, 4-16:1) + phosphatidylcholine (1-18:1, 2-18:1) -> cardiolipin (1-18:1, 2-16:1, 3-18:1, 4-16:1) + 1-acylglycerophosphocholine (18:1) in the mitochondrial membrane. MLCL (1-18:1, 2-16:1, 4-16:1):PC (1-18:1, 2-18:1) acyltransferase, mitochondrial membrane, encoded by TAZ1.
- cardiolipin (1-18:1, 2-16:1, 3-18:1, 4-16:1) + 1-acylglycerophosphocholine (18:1) -> monolysocardiolipin (1-18:1, 2-16:1, 4-16:1) + phosphatidylcholine (1-18:1, 2-18:1) in the mitochondrial membrane. MLCL (1-18:1, 2-16:1, 4-16:1):PC (1-18:1, 2-18:1) acyltransferase, mitochondrial membrane, encoded by TAZ1.
- monolysocardiolipin (2-16:1, 3-18:0, 4-16:1) + phosphatidylcholine (1-18:1, 2-18:1) -> cardiolipin (1-18:1, 2-16:1, 3-18:0, 4-16:1) + 1-acylglycerophosphocholine (18:1) in the mitochondrial membrane. MLCL (2-16:1, 3-18:0, 4-16:1):PC (1-18:1, 2-18:1) acyltransferase, mitochondrial membrane, encoded by TAZ1.
- H2O + cardiolipin (1-18:1, 2-16:1, 3-18:0, 4-16:1) -> H+ + stearate + monolysocardiolipin (1-18:1, 2-16:1, 4-16:1) in the mitochondrial membrane. CL (1-18:1, 2-16:1, 3-18:0, 4-16:1) phospholipase (3-position), mitochondrial membrane, encoded by CLD1.
- cardiolipin (1-18:1, 2-16:1, 3-18:0, 4-16:1) + 1-acylglycerophosphocholine (16:0) -> monolysocardiolipin (2-16:1, 3-18:0, 4-16:1) + phosphatidylcholine (1-16:0, 2-18:1) in the mitochondrial membrane. MLCL (2-16:1, 3-18:0, 4-16:1):PC (1-16:0, 2-18:1) acyltransferase, mitochondrial membrane, encoded by TAZ1.
- monolysocardiolipin (2-16:1, 3-18:0, 4-16:1) + phosphatidylcholine (1-16:0, 2-16:1) -> cardiolipin (1-16:1, 2-16:1, 3-18:0, 4-16:1) + 1-acylglycerophosphocholine (16:0) in the mitochondrial membrane. MLCL (2-16:1, 3-18:0, 4-16:1):PC (1-16:0, 2-16:1) acyltransferase, mitochondrial membrane, encoded by TAZ1.
- H2O + cardiolipin (1-16:1, 2-16:1, 3-18:0, 4-16:1) -> H+ + stearate + monolysocardiolipin (1-16:1, 2-16:1, 4-16:1) in the mitochondrial membrane. CL (1-16:1, 2-16:1, 3-18:0, 4-16:1) phospholipase (3-position), mitochondrial membrane, encoded by CLD1.
- monolysocardiolipin (1-16:1, 2-16:1, 4-16:1) + phosphatidylcholine (1-16:0, 2-16:1) -> cardiolipin (1-16:1, 2-16:1, 3-16:1, 4-16:1) + 1-acylglycerophosphocholine (16:0) in the mitochondrial membrane. MLCL (1-16:1, 2-16:1, 4-16:1):PC (1-16:0, 2-16:1) acyltransferase, mitochondrial membrane, encoded by TAZ1.
- cardiolipin (1-16:1, 2-16:1, 3-16:1, 4-16:1) + 1-acylglycerophosphocholine (16:0) -> monolysocardiolipin (1-16:1, 2-16:1, 4-16:1) + phosphatidylcholine (1-16:0, 2-16:1) in the mitochondrial membrane. MLCL (1-16:1, 2-16:1, 4-16:1):PC (1-16:0, 2-16:1) acyltransferase, mitochondrial membrane, encoded by TAZ1.
- monolysocardiolipin (1-16:1, 2-16:1, 4-16:1) + phosphatidylcholine (1-16:1, 2-16:1) -> cardiolipin (1-16:1, 2-16:1, 3-16:1, 4-16:1) + 1-acylglycerophosphocholine (16:1) in the mitochondrial membrane. MLCL (1-16:1, 2-16:1, 4-16:1):PC (1-16:1, 2-16:1) acyltransferase, mitochondrial membrane, encoded by TAZ1.
- cardiolipin (1-16:1, 2-16:1, 3-16:1, 4-16:1) + 1-acylglycerophosphocholine (16:1) -> monolysocardiolipin (1-16:1, 2-16:1, 4-16:1) + phosphatidylcholine (1-16:1, 2-16:1) in the mitochondrial membrane. MLCL (1-16:1, 2-16:1, 4-16:1):PC (1-16:1, 2-16:1) acyltransferase, mitochondrial membrane, encoded by TAZ1.
- monolysocardiolipin (1-16:1, 2-16:1, 4-16:1) + phosphatidylcholine (1-18:0, 2-16:1) -> cardiolipin (1-16:1, 2-16:1, 3-16:1, 4-16:1) + 1-acylglycerophosphocholine (18:0) in the mitochondrial membrane. MLCL (1-16:1, 2-16:1, 4-16:1):PC (1-18:0, 2-16:1) acyltransferase, mitochondrial membrane, encoded by TAZ1.
- cardiolipin (1-16:1, 2-16:1, 3-16:1, 4-16:1) + 1-acylglycerophosphocholine (18:0) -> monolysocardiolipin (1-16:1, 2-16:1, 4-16:1) + phosphatidylcholine (1-18:0, 2-16:1) in the mitochondrial membrane. MLCL (1-16:1, 2-16:1, 4-16:1):PC (1-18:0, 2-16:1) acyltransferase, mitochondrial membrane, encoded by TAZ1.
- monolysocardiolipin (1-16:1, 2-16:1, 4-16:1) + phosphatidylcholine (1-18:1, 2-16:1) -> cardiolipin (1-16:1, 2-16:1, 3-16:1, 4-16:1) + 1-acylglycerophosphocholine (18:1) in the mitochondrial membrane. MLCL (1-16:1, 2-16:1, 4-16:1):PC (1-18:1, 2-16:1) acyltransferase, mitochondrial membrane, encoded by TAZ1.
- cardiolipin (1-16:1, 2-16:1, 3-16:1, 4-16:1) + 1-acylglycerophosphocholine (18:1) -> monolysocardiolipin (1-16:1, 2-16:1, 4-16:1) + phosphatidylcholine (1-18:1, 2-16:1) in the mitochondrial membrane. MLCL (1-16:1, 2-16:1, 4-16:1):PC (1-18:1, 2-16:1) acyltransferase, mitochondrial membrane, encoded by TAZ1.
- monolysocardiolipin (1-16:1, 2-16:1, 4-16:1) + phosphatidylcholine (1-16:0, 2-18:1) -> cardiolipin (1-16:1, 2-16:1, 3-18:1, 4-16:1) + 1-acylglycerophosphocholine (16:0) in the mitochondrial membrane. MLCL (1-16:1, 2-16:1, 4-16:1):PC (1-16:0, 2-18:1) acyltransferase, mitochondrial membrane, encoded by TAZ1.
- cardiolipin (1-16:1, 2-16:1, 3-18:1, 4-16:1) + 1-acylglycerophosphocholine (16:0) -> monolysocardiolipin (1-16:1, 2-16:1, 4-16:1) + phosphatidylcholine (1-16:0, 2-18:1) in the mitochondrial membrane. MLCL (1-16:1, 2-16:1, 4-16:1):PC (1-16:0, 2-18:1) acyltransferase, mitochondrial membrane, encoded by TAZ1.
- monolysocardiolipin (1-16:1, 2-16:1, 4-16:1) + phosphatidylcholine (1-16:1, 2-18:1) -> cardiolipin (1-16:1, 2-16:1, 3-18:1, 4-16:1) + 1-acylglycerophosphocholine (16:1) in the mitochondrial membrane. MLCL (1-16:1, 2-16:1, 4-16:1):PC (1-16:1, 2-18:1) acyltransferase, mitochondrial membrane, encoded by TAZ1.
- cardiolipin (1-16:1, 2-16:1, 3-18:1, 4-16:1) + 1-acylglycerophosphocholine (16:1) -> monolysocardiolipin (1-16:1, 2-16:1, 4-16:1) + phosphatidylcholine (1-16:1, 2-18:1) in the mitochondrial membrane. MLCL (1-16:1, 2-16:1, 4-16:1):PC (1-16:1, 2-18:1) acyltransferase, mitochondrial membrane, encoded by TAZ1.
- monolysocardiolipin (1-16:1, 2-16:1, 4-16:1) + phosphatidylcholine (1-18:0, 2-18:1) -> cardiolipin (1-16:1, 2-16:1, 3-18:1, 4-16:1) + 1-acylglycerophosphocholine (18:0) in the mitochondrial membrane. MLCL (1-16:1, 2-16:1, 4-16:1):PC (1-18:0, 2-18:1) acyltransferase, mitochondrial membrane, encoded by TAZ1.
- cardiolipin (1-16:1, 2-16:1, 3-18:1, 4-16:1) + 1-acylglycerophosphocholine (18:0) -> monolysocardiolipin (1-16:1, 2-16:1, 4-16:1) + phosphatidylcholine (1-18:0, 2-18:1) in the mitochondrial membrane. MLCL (1-16:1, 2-16:1, 4-16:1):PC (1-18:0, 2-18:1) acyltransferase, mitochondrial membrane, encoded by TAZ1.
- monolysocardiolipin (1-16:1, 2-16:1, 4-16:1) + phosphatidylcholine (1-18:1, 2-18:1) -> cardiolipin (1-16:1, 2-16:1, 3-18:1, 4-16:1) + 1-acylglycerophosphocholine (18:1) in the mitochondrial membrane. MLCL (1-16:1, 2-16:1, 4-16:1):PC (1-18:1, 2-18:1) acyltransferase, mitochondrial membrane, encoded by TAZ1.
- cardiolipin (1-16:1, 2-16:1, 3-18:1, 4-16:1) + 1-acylglycerophosphocholine (18:1) -> monolysocardiolipin (1-16:1, 2-16:1, 4-16:1) + phosphatidylcholine (1-18:1, 2-18:1) in the mitochondrial membrane. MLCL (1-16:1, 2-16:1, 4-16:1):PC (1-18:1, 2-18:1) acyltransferase, mitochondrial membrane, encoded by TAZ1.
- monolysocardiolipin (2-16:1, 3-16:0, 4-18:1) + phosphatidylcholine (1-18:1, 2-18:1) -> cardiolipin (1-18:1, 2-16:1, 3-16:0, 4-18:1) + 1-acylglycerophosphocholine (18:1) in the mitochondrial membrane. MLCL (2-16:1, 3-16:0, 4-18:1):PC (1-18:1, 2-18:1) acyltransferase, mitochondrial membrane, encoded by TAZ1.
- H2O + cardiolipin (1-18:1, 2-16:1, 3-16:0, 4-18:1) -> H+ + palmitate + monolysocardiolipin (1-18:1, 2-16:1, 4-18:1) in the mitochondrial membrane. CL (1-18:1, 2-16:1, 3-16:0, 4-18:1) phospholipase (3-position), mitochondrial membrane, encoded by CLD1.
- monolysocardiolipin (1-18:1, 2-16:1, 4-18:1) + phosphatidylcholine (1-16:0, 2-16:1) -> cardiolipin (1-18:1, 2-16:1, 3-16:1, 4-18:1) + 1-acylglycerophosphocholine (16:0) in the mitochondrial membrane. MLCL (1-18:1, 2-16:1, 4-18:1):PC (1-16:0, 2-16:1) acyltransferase, mitochondrial membrane, encoded by TAZ1.
- cardiolipin (1-18:1, 2-16:1, 3-16:1, 4-18:1) + 1-acylglycerophosphocholine (16:0) -> monolysocardiolipin (1-18:1, 2-16:1, 4-18:1) + phosphatidylcholine (1-16:0, 2-16:1) in the mitochondrial membrane. MLCL (1-18:1, 2-16:1, 4-18:1):PC (1-16:0, 2-16:1) acyltransferase, mitochondrial membrane, encoded by TAZ1.
- monolysocardiolipin (1-18:1, 2-16:1, 4-18:1) + phosphatidylcholine (1-16:1, 2-16:1) -> cardiolipin (1-18:1, 2-16:1, 3-16:1, 4-18:1) + 1-acylglycerophosphocholine (16:1) in the mitochondrial membrane. MLCL (1-18:1, 2-16:1, 4-18:1):PC (1-16:1, 2-16:1) acyltransferase, mitochondrial membrane, encoded by TAZ1.
- cardiolipin (1-18:1, 2-16:1, 3-16:1, 4-18:1) + 1-acylglycerophosphocholine (16:1) -> monolysocardiolipin (1-18:1, 2-16:1, 4-18:1) + phosphatidylcholine (1-16:1, 2-16:1) in the mitochondrial membrane. MLCL (1-18:1, 2-16:1, 4-18:1):PC (1-16:1, 2-16:1) acyltransferase, mitochondrial membrane, encoded by TAZ1.
- monolysocardiolipin (1-18:1, 2-16:1, 4-18:1) + phosphatidylcholine (1-18:0, 2-16:1) -> cardiolipin (1-18:1, 2-16:1, 3-16:1, 4-18:1) + 1-acylglycerophosphocholine (18:0) in the mitochondrial membrane. MLCL (1-18:1, 2-16:1, 4-18:1):PC (1-18:0, 2-16:1) acyltransferase, mitochondrial membrane, encoded by TAZ1.
- cardiolipin (1-18:1, 2-16:1, 3-16:1, 4-18:1) + 1-acylglycerophosphocholine (18:0) -> monolysocardiolipin (1-18:1, 2-16:1, 4-18:1) + phosphatidylcholine (1-18:0, 2-16:1) in the mitochondrial membrane. MLCL (1-18:1, 2-16:1, 4-18:1):PC (1-18:0, 2-16:1) acyltransferase, mitochondrial membrane, encoded by TAZ1.
- monolysocardiolipin (1-18:1, 2-16:1, 4-18:1) + phosphatidylcholine (1-18:1, 2-16:1) -> cardiolipin (1-18:1, 2-16:1, 3-16:1, 4-18:1) + 1-acylglycerophosphocholine (18:1) in the mitochondrial membrane. MLCL (1-18:1, 2-16:1, 4-18:1):PC (1-18:1, 2-16:1) acyltransferase, mitochondrial membrane, encoded by TAZ1.
- cardiolipin (1-18:1, 2-16:1, 3-16:1, 4-18:1) + 1-acylglycerophosphocholine (18:1) -> monolysocardiolipin (1-18:1, 2-16:1, 4-18:1) + phosphatidylcholine (1-18:1, 2-16:1) in the mitochondrial membrane. MLCL (1-18:1, 2-16:1, 4-18:1):PC (1-18:1, 2-16:1) acyltransferase, mitochondrial membrane, encoded by TAZ1.
- monolysocardiolipin (1-18:1, 2-16:1, 4-18:1) + phosphatidylcholine (1-16:0, 2-18:1) -> 1-acylglycerophosphocholine (16:0) + cardiolipin (1-18:1, 2-16:1, 3-18:1, 4-18:1) in the mitochondrial membrane. MLCL (1-18:1, 2-16:1, 4-18:1):PC (1-16:0, 2-18:1) acyltransferase, mitochondrial membrane, encoded by TAZ1.
- cardiolipin (1-16:1, 2-16:1, 3-16:0, 4-16:1) + 1-acylglycerophosphocholine (16:0) -> monolysocardiolipin (2-16:1, 3-16:0, 4-16:1) + phosphatidylcholine (1-16:0, 2-16:1) in the mitochondrial membrane. MLCL (2-16:1, 3-16:0, 4-16:1):PC (1-16:0, 2-16:1) acyltransferase, mitochondrial membrane, encoded by TAZ1.
- monolysocardiolipin (2-16:1, 3-16:0, 4-16:1) + phosphatidylcholine (1-16:0, 2-16:1) -> cardiolipin (1-16:1, 2-16:1, 3-16:0, 4-16:1) + 1-acylglycerophosphocholine (16:0) in the mitochondrial membrane. MLCL (2-16:1, 3-16:0, 4-16:1):PC (1-16:0, 2-16:1) acyltransferase, mitochondrial membrane, encoded by TAZ1.
- H2O + cardiolipin (1-16:1, 2-16:1, 3-16:0, 4-16:1) -> H+ + palmitate + monolysocardiolipin (1-16:1, 2-16:1, 4-16:1) in the mitochondrial membrane. CL (1-16:1, 2-16:1, 3-16:0, 4-16:1) phospholipase (3-position), mitochondrial membrane, encoded by CLD1.
- cardiolipin (1-16:1, 2-16:1, 3-16:0, 4-16:1) + 1-acylglycerophosphocholine (16:1) -> monolysocardiolipin (2-16:1, 3-16:0, 4-16:1) + phosphatidylcholine (1-16:1, 2-16:1) in the mitochondrial membrane. MLCL (2-16:1, 3-16:0, 4-16:1):PC (1-16:1, 2-16:1) acyltransferase, mitochondrial membrane, encoded by TAZ1.
- monolysocardiolipin (2-16:1, 3-16:0, 4-16:1) + phosphatidylcholine (1-16:1, 2-16:1) -> cardiolipin (1-16:1, 2-16:1, 3-16:0, 4-16:1) + 1-acylglycerophosphocholine (16:1) in the mitochondrial membrane. MLCL (2-16:1, 3-16:0, 4-16:1):PC (1-16:1, 2-16:1) acyltransferase, mitochondrial membrane, encoded by TAZ1.
- cardiolipin (1-16:1, 2-16:1, 3-16:0, 4-16:1) + 1-acylglycerophosphocholine (18:0) -> monolysocardiolipin (2-16:1, 3-16:0, 4-16:1) + phosphatidylcholine (1-18:0, 2-16:1) in the mitochondrial membrane. MLCL (2-16:1, 3-16:0, 4-16:1):PC (1-18:0, 2-16:1) acyltransferase, mitochondrial membrane, encoded by TAZ1.
- monolysocardiolipin (2-16:1, 3-16:0, 4-16:1) + phosphatidylcholine (1-18:0, 2-16:1) -> cardiolipin (1-16:1, 2-16:1, 3-16:0, 4-16:1) + 1-acylglycerophosphocholine (18:0) in the mitochondrial membrane. MLCL (2-16:1, 3-16:0, 4-16:1):PC (1-18:0, 2-16:1) acyltransferase, mitochondrial membrane, encoded by TAZ1.
- cardiolipin (1-16:1, 2-16:1, 3-16:0, 4-16:1) + 1-acylglycerophosphocholine (18:1) -> monolysocardiolipin (2-16:1, 3-16:0, 4-16:1) + phosphatidylcholine (1-18:1, 2-16:1) in the mitochondrial membrane. MLCL (2-16:1, 3-16:0, 4-16:1):PC (1-18:1, 2-16:1) acyltransferase, mitochondrial membrane, encoded by TAZ1.
- monolysocardiolipin (2-16:1, 3-16:0, 4-16:1) + phosphatidylcholine (1-18:1, 2-16:1) -> cardiolipin (1-16:1, 2-16:1, 3-16:0, 4-16:1) + 1-acylglycerophosphocholine (18:1) in the mitochondrial membrane. MLCL (2-16:1, 3-16:0, 4-16:1):PC (1-18:1, 2-16:1) acyltransferase, mitochondrial membrane, encoded by TAZ1.
- cardiolipin (1-18:1, 2-16:1, 3-16:0, 4-16:1) + 1-acylglycerophosphocholine (18:1) -> monolysocardiolipin (2-16:1, 3-16:0, 4-16:1) + phosphatidylcholine (1-18:1, 2-18:1) in the mitochondrial membrane. MLCL (2-16:1, 3-16:0, 4-16:1):PC (1-18:1, 2-18:1) acyltransferase, mitochondrial membrane, encoded by TAZ1.
- monolysocardiolipin (2-16:1, 3-16:0, 4-16:1) + phosphatidylcholine (1-16:0, 2-18:1) -> cardiolipin (1-18:1, 2-16:1, 3-16:0, 4-16:1) + 1-acylglycerophosphocholine (16:0) in the mitochondrial membrane. MLCL (2-16:1, 3-16:0, 4-16:1):PC (1-16:0, 2-18:1) acyltransferase, mitochondrial membrane, encoded by TAZ1.
- cardiolipin (1-18:1, 2-16:1, 3-16:0, 4-16:1) + 1-acylglycerophosphocholine (16:0) -> monolysocardiolipin (2-16:1, 3-16:0, 4-16:1) + phosphatidylcholine (1-16:0, 2-18:1) in the mitochondrial membrane. MLCL (2-16:1, 3-16:0, 4-16:1):PC (1-16:0, 2-18:1) acyltransferase, mitochondrial membrane, encoded by TAZ1.
- monolysocardiolipin (2-16:1, 3-16:0, 4-16:1) + phosphatidylcholine (1-16:1, 2-18:1) -> cardiolipin (1-18:1, 2-16:1, 3-16:0, 4-16:1) + 1-acylglycerophosphocholine (16:1) in the mitochondrial membrane. MLCL (2-16:1, 3-16:0, 4-16:1):PC (1-16:1, 2-18:1) acyltransferase, mitochondrial membrane, encoded by TAZ1.
- cardiolipin (1-18:1, 2-16:1, 3-16:0, 4-16:1) + 1-acylglycerophosphocholine (16:1) -> monolysocardiolipin (2-16:1, 3-16:0, 4-16:1) + phosphatidylcholine (1-16:1, 2-18:1) in the mitochondrial membrane. MLCL (2-16:1, 3-16:0, 4-16:1):PC (1-16:1, 2-18:1) acyltransferase, mitochondrial membrane, encoded by TAZ1.
- monolysocardiolipin (2-16:1, 3-16:0, 4-16:1) + phosphatidylcholine (1-18:0, 2-18:1) -> cardiolipin (1-18:1, 2-16:1, 3-16:0, 4-16:1) + 1-acylglycerophosphocholine (18:0) in the mitochondrial membrane. MLCL (2-16:1, 3-16:0, 4-16:1):PC (1-18:0, 2-18:1) acyltransferase, mitochondrial membrane, encoded by TAZ1.
- cardiolipin (1-18:1, 2-16:1, 3-16:0, 4-16:1) + 1-acylglycerophosphocholine (18:0) -> monolysocardiolipin (2-16:1, 3-16:0, 4-16:1) + phosphatidylcholine (1-18:0, 2-18:1) in the mitochondrial membrane. MLCL (2-16:1, 3-16:0, 4-16:1):PC (1-18:0, 2-18:1) acyltransferase, mitochondrial membrane, encoded by TAZ1.
- monolysocardiolipin (2-16:1, 3-18:0, 4-16:1) + phosphatidylcholine (1-18:0, 2-18:1) -> cardiolipin (1-18:1, 2-16:1, 3-18:0, 4-16:1) + 1-acylglycerophosphocholine (18:0) in the mitochondrial membrane. MLCL (2-16:1, 3-18:0, 4-16:1):PC (1-18:0, 2-18:1) acyltransferase, mitochondrial membrane, encoded by TAZ1.
- cardiolipin (1-18:1, 2-16:1, 3-18:0, 4-16:1) + 1-acylglycerophosphocholine (16:1) -> monolysocardiolipin (2-16:1, 3-18:0, 4-16:1) + phosphatidylcholine (1-16:1, 2-18:1) in the mitochondrial membrane. MLCL (2-16:1, 3-18:0, 4-16:1):PC (1-16:1, 2-18:1) acyltransferase, mitochondrial membrane, encoded by TAZ1.
- monolysocardiolipin (2-16:1, 3-18:0, 4-16:1) + phosphatidylcholine (1-16:1, 2-16:1) -> cardiolipin (1-16:1, 2-16:1, 3-18:0, 4-16:1) + 1-acylglycerophosphocholine (16:1) in the mitochondrial membrane. MLCL (2-16:1, 3-18:0, 4-16:1):PC (1-16:1, 2-16:1) acyltransferase, mitochondrial membrane, encoded by TAZ1.
- cardiolipin (1-16:1, 2-16:1, 3-18:0, 4-16:1) + 1-acylglycerophosphocholine (16:0) -> monolysocardiolipin (2-16:1, 3-18:0, 4-16:1) + phosphatidylcholine (1-16:0, 2-16:1) in the mitochondrial membrane. MLCL (2-16:1, 3-18:0, 4-16:1):PC (1-16:0, 2-16:1) acyltransferase, mitochondrial membrane, encoded by TAZ1.
- monolysocardiolipin (2-16:1, 3-18:0, 4-16:1) + phosphatidylcholine (1-18:0, 2-16:1) -> cardiolipin (1-16:1, 2-16:1, 3-18:0, 4-16:1) + 1-acylglycerophosphocholine (18:0) in the mitochondrial membrane. MLCL (2-16:1, 3-18:0, 4-16:1):PC (1-18:0, 2-16:1) acyltransferase, mitochondrial membrane, encoded by TAZ1.
- cardiolipin (1-16:1, 2-16:1, 3-18:0, 4-16:1) + 1-acylglycerophosphocholine (16:1) -> monolysocardiolipin (2-16:1, 3-18:0, 4-16:1) + phosphatidylcholine (1-16:1, 2-16:1) in the mitochondrial membrane. MLCL (2-16:1, 3-18:0, 4-16:1):PC (1-16:1, 2-16:1) acyltransferase, mitochondrial membrane, encoded by TAZ1.
- monolysocardiolipin (2-16:1, 3-18:0, 4-16:1) + phosphatidylcholine (1-18:1, 2-16:1) -> cardiolipin (1-16:1, 2-16:1, 3-18:0, 4-16:1) + 1-acylglycerophosphocholine (18:1) in the mitochondrial membrane. MLCL (2-16:1, 3-18:0, 4-16:1):PC (1-18:1, 2-16:1) acyltransferase, mitochondrial membrane, encoded by TAZ1.
- cardiolipin (1-16:1, 2-16:1, 3-18:0, 4-16:1) + 1-acylglycerophosphocholine (18:0) -> monolysocardiolipin (2-16:1, 3-18:0, 4-16:1) + phosphatidylcholine (1-18:0, 2-16:1) in the mitochondrial membrane. MLCL (2-16:1, 3-18:0, 4-16:1):PC (1-18:0, 2-16:1) acyltransferase, mitochondrial membrane, encoded by TAZ1.
- monolysocardiolipin (2-16:1, 3-18:0, 4-16:1) + phosphatidylcholine (1-16:0, 2-18:1) -> cardiolipin (1-18:1, 2-16:1, 3-18:0, 4-16:1) + 1-acylglycerophosphocholine (16:0) in the mitochondrial membrane. MLCL (2-16:1, 3-18:0, 4-16:1):PC (1-16:0, 2-18:1) acyltransferase, mitochondrial membrane, encoded by TAZ1.
- cardiolipin (1-18:1, 2-16:1, 3-18:0, 4-16:1) + 1-acylglycerophosphocholine (18:0) -> monolysocardiolipin (2-16:1, 3-18:0, 4-16:1) + phosphatidylcholine (1-18:0, 2-18:1) in the mitochondrial membrane. MLCL (2-16:1, 3-18:0, 4-16:1):PC (1-18:0, 2-18:1) acyltransferase, mitochondrial membrane, encoded by TAZ1.
- monolysocardiolipin (2-16:1, 3-18:0, 4-16:1) + phosphatidylcholine (1-16:1, 2-18:1) -> cardiolipin (1-18:1, 2-16:1, 3-18:0, 4-16:1) + 1-acylglycerophosphocholine (16:1) in the mitochondrial membrane. MLCL (2-16:1, 3-18:0, 4-16:1):PC (1-16:1, 2-18:1) acyltransferase, mitochondrial membrane, encoded by TAZ1.
- cardiolipin (1-18:1, 2-16:1, 3-18:0, 4-16:1) + 1-acylglycerophosphocholine (18:1) -> monolysocardiolipin (2-16:1, 3-18:0, 4-16:1) + phosphatidylcholine (1-18:1, 2-18:1) in the mitochondrial membrane. MLCL (2-16:1, 3-18:0, 4-16:1):PC (1-18:1, 2-18:1) acyltransferase, mitochondrial membrane, encoded by TAZ1.
- monolysocardiolipin (2-18:1, 3-16:0, 4-16:1) + phosphatidylcholine (1-18:1, 2-18:1) -> 1-acylglycerophosphocholine (18:1) + cardiolipin (1-18:1, 2-18:1, 3-16:0, 4-16:1) in the mitochondrial membrane. MLCL (2-18:1, 3-16:0, 4-16:1):PC (1-18:1, 2-18:1) acyltransferase, mitochondrial membrane, encoded by TAZ1.
- cardiolipin (1-16:1, 2-16:1, 3-18:0, 4-16:1) + 1-acylglycerophosphocholine (18:1) -> monolysocardiolipin (2-16:1, 3-18:0, 4-16:1) + phosphatidylcholine (1-18:1, 2-16:1) in the mitochondrial membrane. MLCL (2-16:1, 3-18:0, 4-16:1):PC (1-18:1, 2-16:1) acyltransferase, mitochondrial membrane, encoded by TAZ1.
- monolysocardiolipin (2-16:1, 3-16:0, 4-18:1) + phosphatidylcholine (1-18:1, 2-16:1) -> cardiolipin (1-16:1, 2-16:1, 3-16:0, 4-18:1) + 1-acylglycerophosphocholine (18:1) in the mitochondrial membrane. MLCL (2-16:1, 3-16:0, 4-18:1):PC (1-18:1, 2-16:1) acyltransferase, mitochondrial membrane, encoded by TAZ1.